AGORA2 Escherichia coli O111 H8 str CVM9574: Aminosugar metabolism
Organism: Escherichia coli O111 H8 str CVM9574
13 reactions and 12 genes.

- N-acetylneuraminate -> N-acetyl-D-mannosamine + Pyruvate in the cytosol. N-Acetylneuraminate lyase (EC 4.1.3.3), encoded by BC92_RS00795.
- N-acetyl-D-mannosamine + ATP -> N-acetyl-D-mannosamine 6-phosphate(2-) + ADP + proton in the cytosol. N-Acetyl-D-Mannosamine Kinase (EC 2.7.1.60), encoded by BC92_RS00810.
- N-acetyl-D-mannosamine 6-phosphate(2-) <-> N-acetyl-D-glucosamine 6-phosphate(2-) in the cytosol. N-acetylmannosamine 6-phosphate epimerase (EC 5.1.3.9), encoded by BC92_RS00805.
- N-acetyl-D-glucosamine 6-phosphate(2-) + Water -> Acetate + D-Glucosamine 6-phosphate in the cytosol. N-Acetylglucosamine-6-Phosphate Deacetylase (EC 3.5.1.25), encoded by BC92_RS07720.
- D-Glucosamine 6-phosphate + Water -> D-Fructose 6-phosphate + Ammonium in the cytosol. Glucosamine-6-Phosphate Deaminase (EC 3.5.99.6), encoded by BC92_RS07715.
- D-Fructose 6-phosphate + L-glutamine -> D-Glucosamine 6-phosphate + L-glutamate in the cytosol. Glutamine-Fructose-6-Phosphate Transaminase (EC 2.6.1.16), encoded by 1165943.3.5024.peg.
- Water + UDP-N-acetyl-alpha-D-glucosamine(2-) <-> N-acetyl-D-mannosamine + proton + UDP in the cytosol. UDP-N-acetyl-D-glucosamine 2-epimerase (Hydrolysis) (EC 3.2.1.183, 5.1.3.14, 5.1.3.7), encoded by BC92_RS21540.
- N-Acetyl-D-glucosamine 1-phosphate + proton + UTP -> Diphosphate + UDP-N-acetyl-alpha-D-glucosamine(2-) in the cytosol. UDP-N-Acetylglucosamine Diphosphorylase (EC 2.7.7.23), encoded by 1165943.3.5023_5_4.peg.
- UDP-N-acetyl-alpha-D-glucosamine(2-) <-> UDP-N-acetyl-D-mannosamine in the cytosol. UDP-N-acetylglucosamine 2-epimerase (EC 5.1.3.14), encoded by BC92_RS21540.
- Water + 2 Nicotinamide adenine dinucleotide + UDP-N-acetyl-D-mannosamine -> 3 proton + 2 Nicotinamide adenine dinucleotide - reduced + UDP-N-acetyl-D-mannosaminouronate in the cytosol. UDP-N-acetyl-D-mannosamine oxidoreductase (EC 1.1.1.336), encoded by BC92_RS21545.
- UDP-N-acetyl-alpha-D-glucosamine(2-) <-> UDP-N-acetyl-D-galactosamine(2-) in the cytosol. UDP-N-Acetylglucosamine 4-Epimerase (EC 5.1.3.7), encoded by BC92_RS06050 or BC92_RS06050.
- (R)-3-Hydroxytetradecanoyl-[acyl-carrier protein] + UDP-N-acetyl-alpha-D-glucosamine(2-) <-> acyl carrier protein + UDP-3-O-(3-hydroxytetradecanoyl)-N-acetylglucosamine in the cytosol. UDP-N-acetylglucosamine acyltransferase (EC 2.3.1.129), encoded by BC92_RS22950.
- Phosphoenolpyruvate + UDP-N-acetyl-alpha-D-glucosamine(2-) <-> hydrogenphosphate + UDP-N-acetyl-3-O-(1-carboxyvinyl)-D-glucosamine in the cytosol. UDP-N-acetylglucosamine 1-carboxyvinyltransferase (EC 2.5.1.7), encoded by BC92_RS00940.